iCre1355_auto (pramotec/GSMN_chlamy): Cofactor recycling
Organism: Chlamydomonas reinhardtii
4 reactions and 11 genes.

- Ferricytochrome c <=> Ferrocytochrome c in the chloroplast. ferrocytochrome c recycle, chloroplast, encoded by Cre16.g670950.t1.2 or Cre16.g651050.t1.2.
- Ferricytochrome b5 <=> Ferrocytochrome b5 in the cytosol. ferrocytochrome b5 recycle, cytosol, encoded by Cre16.g659350.t1.2 or Cre16.g659300.t1.1 or (Cre13.g574800.t1.2 or Cre13.g574800.t2.1) or Cre13.g586550.t1.2 or Cre16.g659250.t1.2.
- Electron transfer flavoprotein oxidized + FADH2 => Electron transfer flavoprotein reduced + FAD in the mitochondria. electron transfer flavoprotein, encoded by Cre16.g687950.t1.2 and Cre12.g554953.t1.1.
- Electron transfer flavoprotein reduced + Ubiquinone => Electron transfer flavoprotein oxidized + Ubiquinol in the mitochondria. Electron transfer flavoprotein-ubiquinone oxidoreductase, encoded by Cre02.g094300.t1.2.